AGORA2 Helicobacter pylori Hp H 29: Glutamate metabolism
Organism: Helicobacter pylori Hp H 29
7 reactions and 8 genes.
Reactions are grouped by the subsystem they have in other AGORA2 strains.

- D-Glutamate <=> L-glutamate in the cytoplasm. glutamate racemase (EC 5.1.1.3), encoded by 992042.3.622.peg.
- ATP + L-glutamate + H+ <=> ADP + L-Glutamyl 1-phosphate in the cytoplasm. ATP:L-glutamate 1-phosphotransferase, encoded by WP_000879975.1 or AYS19_RS07080.
- ATP + L-glutamate + Ammonium => ADP + L-glutamine + H+ + phosphate in the cytoplasm. Glutamine Synthetase (EC 6.3.1.2), encoded by 992042.3.583_18.peg.
- L-glutamate + H+ => 4-Aminobutanoate + CO2 in the cytoplasm. Glutamate Decarboxylase (EC 4.1.1.15), encoded by WP_001158608.1 or AYS19_RS05035.
- L-glutamate + H2O + NADP+ <=> 2-Oxoglutarate + H+ + NADPH + Ammonium in the cytoplasm. glutamate dehydrogenase (NADP) (EC 1.4.1.4), encoded by 992042.3.992_8.peg.
- 1-Pyrroline-5-carboxylate + 2 H2O + NAD+ => L-glutamate + H+ + NADH in the cytoplasm. 1-pyrroline-5-carboxylate dehydrogenase (EC 1.5.1.12), encoded by AYS19_RS00685.
- L-Glutamate 5-semialdehyde + H2O + NAD+ => L-glutamate + 2 H+ + NADH in the cytoplasm. 1-pyrroline-5-carboxylate dehydrogenase (EC 1.5.1.12), encoded by AYS19_RS00685.

Genes: WP_000879975.1, AYS19_RS07080, 992042.3.583_18.peg, WP_001158608.1, AYS19_RS05035, 992042.3.992_8.peg, 992042.3.622.peg, AYS19_RS00685